One subsystem of Roseibacterium-elongatum (paromita98/RECONSTRUCTION-OF-GENOME-SCALE-METABOLIC-MODEL), a genome-scale metabolic model of Roseicyclus elongatus: 4 reactions and 1 gene.

1. L-2-Aminoadipate-6-semialdehyde:NAD(P)+ 6-oxidoreductase, EC 1.2.1.31
   PPi + alpha-Aminoadipoyl-C6-AMP => ATP + L-2-Aminoadipate  (cytosol)

2. L-2-Aminoadipate:2-oxoglutarate aminotransferase, EC 2.6.1.39
   2-Oxoglutarate + L-2-Aminoadipate <=> L-Glutamate + 2-Oxoadipate  (cytosol)
   Genes: NZ_CP004372_1_2228363_2227239

3. L-2-Aminoadipate-6-semialdehyde:NAD+ 6-oxidoreductase, EC 1.2.1.31
   H2O + NAD + 2-Aminoadipate 6-semialdehyde <=> 2 H+ + NADH + L-2-Aminoadipate  (cytosol)

4. L-2-Aminoadipate-6-semialdehyde:NADP+ 6-oxidoreductase, EC 1.2.1.31
   H2O + NADP + 2-Aminoadipate 6-semialdehyde <=> 2 H+ + NADPH + L-2-Aminoadipate  (cytosol)

Subsystem: L-lysine degradation XI (mammalian)